Cardiolipin Biosynthesis CL(18:2(9Z,12Z)/22:5(4Z,7Z,10Z,13Z,16Z)/20:5(5Z,8Z,11Z,14Z,17Z)/18:2(9Z,12Z)) (SMP0659170)

Organism: Rattus norvegicus
Category: Metabolite Pathway / Metabolic

Description
Cardiolipin (CL) is an important component of the inner mitochondrial membrane where it constitutes about 20% of the total lipid composition. It is essential for the optimal function of numerous enzymes that are involved in mitochondrial energy metabolism (Wikipedia). Cardiolipin biosynthesis occurs mainly in the mitochondria, but there also exists an alternative synthesis route for CDP-diacylglycerol that takes place in the endoplasmic reticulum. This second route may supplement this pathway. All membrane-localized enzymes are coloured dark green in the image. First, dihydroxyacetone phosphate (or glycerone phosphate) from glycolysis is used by the cytosolic enzyme glycerol-3-phosphate dehydrogenase [NAD(+)] to synthesize sn-glycerol 3-phosphate. Second, the mitochondrial outer membrane enzyme glycerol-3-phosphate acyltransferase esterifies an acyl-group to the sn-1 position of sn-glycerol 3-phosphate to form 1-acyl-sn-glycerol 3-phosphate (lysophosphatidic acid or LPA). Third, the enzyme 1-acyl-sn-glycerol-3-phosphate acyltransferase converts LPA into phosphatidic acid (PA or 1,2-diacyl-sn-glycerol 3-phosphate) by esterifying an acyl-group to the sn-2 position of the glycerol backbone. PA is then transferred to the inner mitochondrial membrane to continue cardiolipin synthesis. Fourth, magnesium-dependent phosphatidate cytidylyltransferase catalyzes the conversion of PA into CDP-diacylglycerol. Fifth, CDP-diacylglycerol--glycerol-3-phosphate 3-phosphatidyltransferase synthesizes phosphatidylglycerophosphate (PGP). Sixth, phosphatidylglycerophosphatase and protein-tyrosine phosphatase dephosphorylates PGP to form phosphatidylglycerol (PG). Last, cardiolipin synthase catalyzes the synthesis of cardiolipin by transferring a phosphatidyl group from a second CDP-diacylglycerol to PG. It requires a divalent metal cation cofactor.

References
PMID 15057822, PMID 22673903, PMID 15489334, PMID 15632090